Path2Models BMID000000141990: Naphthalene degradation
Organism: Rhodococcus erythropolis (strain PR4 / NBRC 100887)
7 reactions and 11 genes.
The model assigns no subsystems; reactions are grouped by the KEGG pathway of their KEGG reaction, so a group may be only a fragment of its pathway. Arrows are two-way because the pipeline did not curate directions.

1. R07881 (MNXR60548_i), EC 2.8.3.-
   H2O + 2-Naphthoyl-CoA <-> 2 H(+) + CoA + 2-naphthoate  (intracellular)
   Genes: RER_09180 or RER_09190

2. salicylate,NADPH:oxygen oxidoreductase (5-hydroxylating) (MNXR17489_i), EC 1.14.13.-
   H2O + NADP(+) + 2,5-dihydroxybenzoate <-> H(+) + salicylate + dioxygen + NADPH  (intracellular)
   Genes: RER_37180

3. R06916 (MNXR16993_i), EC 1.14.13.-
   H2O + (1-naphthyl)methanol + NAD(+) <-> H(+) + NADH(2-) + dioxygen + 1-methylnaphthalene  (intracellular)
   Genes: RER_37180

4. 1-hydroxymethylnaphthalene:NAD+ oxidoreductase (MNXR16994_i), EC 1.1.1.1
   H(+) + NADH(2-) + 1-naphthaldehyde <-> (1-naphthyl)methanol + NAD(+)  (intracellular)
   Genes: RER_18210 or RER_23910 or RER_26460 or RER_34240 or RER_36780 or RER_54160 or RER_56820 or pREL1_0257

5. R06926 (MNXR17003_i), EC 1.14.13.-
   H2O + (2-naphthyl)methanol + NAD(+) <-> H(+) + NADH(2-) + dioxygen + 2-methylnaphthalene  (intracellular)
   Genes: RER_37180

6. (2-naphthyl)methanol:NAD+ oxidoreductase (MNXR12173_i), EC 1.1.1.1, 1.1.1.90
   H(+) + NADH(2-) + 2-naphthaldehyde <-> (2-naphthyl)methanol + NAD(+)  (intracellular)
   Genes: RER_18210 or RER_23910 or RER_26460 or RER_34240 or RER_36780 or RER_54160 or RER_56820 or pREL1_0257

7. R07709 (MNXR17488_i), EC 1.14.13.-
   H2O + NAD(+) + 2,5-dihydroxybenzoate <-> H(+) + NADH(2-) + salicylate + dioxygen  (intracellular)
   Genes: RER_37180